# Secondary bile acid biosynthesis - Roseovarius sp. THAF27
KEGG pathway roh00121
Organism: Roseovarius sp. THAF27 (Prokaryotes > Bacteria > Alphaproteobacteria > Roseovarius)
The steps and any description are KEGG's general ones. This genome's genes are matched to them by orthology.
Class: Metabolism > Lipid metabolism

The secondary bile acids are derived from the primary bile acids by the enzymatic action of intestinal bacteria through the process of deconjugation and dehydroxylation. The secondary bile acids in humans include deoxycholic acid and lithocholic acid, formed from the 7alpha-dehydroxylation of cholic acid and chenodeoxycholic acid, respectively.

Genes:
- fabG3 (FIU89_02020): 7-alpha-hydroxysteroid dehydrogenase [K00076; EC 1.1.1.159]
